Lactobacillus brevis strain EF (Tjmoutinho/Lactobacillus), a genome-scale metabolic model of Levilactobacillus brevis: subsystems with one or two reactions
The model file names no subsystems; reactions are grouped by the subsystem or pathway that their identifiers have in BiGG, VMH, KEGG or MetaCyc, so a group may be only a fragment of its pathway.

Biosynthesis of siderophore group nonribosomal peptides
- H2O + Isochorismate => Pyruvate + 2,3-Dihydroxy-2,3-dihydrobenzoate in the cytosol. Isochorismate pyruvate-hydrolase (EC 3.3.2.1), encoded by 1580__SBML_DOTpSBML_DOT__peg_._1844.

S-adenosyl-L-methionine cycle I
- S-Ribosylhomocysteine => Homocysteine + 4-5-dihydroxy-2-3-pentanedione in the cytosol. S-ribosylhomocysteine lyase (EC 4.4.1.21), encoded by 1580__SBML_DOTpSBML_DOT__peg_._2659.

Methane metabolism
- D-arabino-6-Phospho-hex-3-ulose <=> D-fructose-6-phosphate in the cytosol. D-arabino-hex-3-ulose-6-phosphate isomerase (EC 5.3.1.27), encoded by 1580__SBML_DOTpSBML_DOT__peg_._2549 or 1580__SBML_DOTpSBML_DOT__peg_._2828.
- ATP + D-fructose-6-phosphate <=> ADP + H+ + D-fructose-1,6-bisphosphate in the cytosol. ATP:D-fructose-6-phosphate 1-phosphotransferase (EC 2.7.1.11), encoded by 1580__SBML_DOTpSBML_DOT__peg_._1033 or 1580__SBML_DOTpSBML_DOT__peg_._859.

superpathway of (Kdo)2-lipid A biosynthesis
- D-Arabinose5-phosphate <=> D-Ribulose5-phosphate in the cytosol. D-arabinose-5-phosphate aldose-ketose-isomerase (EC 5.3.1.13), encoded by 1580__SBML_DOTpSBML_DOT__peg_._2676 or 1580__SBML_DOTpSBML_DOT__peg_._2897 or 1580__SBML_DOTpSBML_DOT__peg_._2898.

(aminomethyl)phosphonate degradation
- H2O + PPi => 2 Phosphate + H+ in the cytosol. diphosphate phosphohydrolase (EC 3.6.1.1), encoded by 1580__SBML_DOTpSBML_DOT__peg_._1707.

Phosphonate and phosphinate metabolism
- CTP + Ciliatine <=> PPi + H+ + CMPciliatine in the cytosol. CTP:ethanolamine-phosphate cytidylyltransferase (EC 2.7.7.14), encoded by 1580__SBML_DOTpSBML_DOT__peg_._1954.

Ascorbate and aldarate metabolism
- D-Mucic acid => H2O + 5-Dehydro-4-deoxy-D-glucarate in the cytosol. galactarate hydro-lyase (5-dehydro-4-deoxy-D-glucarate-forming) (EC 4.2.1.42), encoded by 1580__SBML_DOTpSBML_DOT__peg_._929 or 1580__SBML_DOTpSBML_DOT__peg_._932.
- Phosphate + H+ + GDP-L-galactose <=> GDP + L-Galactose 1-phosphate in the cytosol. rxn07493 (EC 2.7.7.-, 2.7.7.69), encoded by 1580__SBML_DOTpSBML_DOT__peg_._1679.

2-deoxy-D-glucose 6-phosphate degradation
- NAD + 2-Deoxy-D-gluconate <=> NADH + H+ + 3-Dehydro-2-deoxy-D-gluconate in the cytosol. 2-deoxy-D-gluconate 3-dehydrogenase (EC 1.1.1.125), encoded by 1580__SBML_DOTpSBML_DOT__peg_._2675 or 1580__SBML_DOTpSBML_DOT__peg_._2924.

Inositol phosphate metabolism
- H2O + Inositol 1-phosphate => Phosphate + L-Inositol in the cytosol. 1D-myo-Inositol 1-phosphate phosphohydrolase (EC 3.1.3.25), encoded by 1580__SBML_DOTpSBML_DOT__peg_._1218.
- H2O + Inositol 4-phosphate => Phosphate + L-Inositol in the cytosol. 1D-myo-Inositol 4-phosphate phosphohydrolase (EC 3.1.3.25), encoded by 1580__SBML_DOTpSBML_DOT__peg_._1218.

pyruvate fermentation to opines
- H2O + NAD + beta-Alanopine <=> NADH + Pyruvate + H+ + beta-Alanine in the cytosol. N-(D-1-carboxyethyl)-beta-alanine:NAD+ oxidoreductase (beta-alanine-forming) (EC 1.5.1.26), encoded by 1580__SBML_DOTpSBML_DOT__peg_._1682.

Phenylalanine metabolism
- NAD + CoA + Acetaldehyde <=> NADH + Acetyl-CoA + H+ in the cytosol. acetaldehyde:NAD+ oxidoreductase (CoA-acetylating) (EC 1.2.1.10), encoded by 1580__SBML_DOTpSBML_DOT__peg_._2911.
- NAD + 4 H+ + (3S)-3-Hydroxyadipyl-CoA <=> NADH + 3-Oxoadipyl-CoA in the cytosol. (S)-3-hydroxyacyl-CoA:NAD+ oxidoreductase (EC 1.1.1.157, 1.1.1.35), encoded by 1580__SBML_DOTpSBML_DOT__peg_._2386 or 1580__SBML_DOTpSBML_DOT__peg_._2386.

L-proline biosynthesis II (from arginine)
- H2O + 2 H+ + Citrulline <=> CO2 + NH3 + Ornithine in the cytosol. L-Citrulline N5-carbamoyldihydrolase (EC 3.5.1.20), encoded by 1580__SBML_DOTpSBML_DOT__peg_._1370 or 1580__SBML_DOTpSBML_DOT__peg_._336 or 1580__SBML_DOTpSBML_DOT__peg_._591 or 1580__SBML_DOTpSBML_DOT__peg_._754.

poly(ribitol phosphate) wall teichoic acid biosynthesis I (B. subtilis)
- UDP-N-acetyl-D-mannosamine + Undecaprenyl diphospho N-acetyl-glucosamine <=> UDP + N-Acetyl-beta-D-mannosaminyl-1,4-N-acetyl-D- glucosaminyldiphosphoundecaprenol in the cytosol. UDP-N-acetyl-D-mannosamine:N-acetyl-beta-D-glucosaminyldiphosphoundecaprenol beta-1,4-N-acetylmannosaminyltransferase (EC 2.4.1.187), encoded by 1580__SBML_DOTpSBML_DOT__peg_._2441.

Steroid biosynthesis
- S-Adenosyl-L-methionine + Cycloartenol <=> S-Adenosyl-homocysteine + H+ + 24-Methylenecycloartanol in the cytosol. rxn07312 (EC 2.1.1.41), encoded by 1580__SBML_DOTpSBML_DOT__peg_._1681.
- S-Adenosyl-L-methionine + Zymosterol <=> S-Adenosyl-homocysteine + H+ + Fecosterol in the cytosol. S-Adenosyl-L-methionine:zymosterol C-methyltransferase (EC 2.1.1.41), encoded by 1580__SBML_DOTpSBML_DOT__peg_._1681.

fructan biosynthesis
- 2 Sucrose <=> D-Glucose + 1F-beta-D-Fructosylsucrose in the cytosol. sucrose:sucrose 1'-beta-D-fructosyltransferase (EC 2.4.1.99), encoded by 1580__SBML_DOTpSBML_DOT__peg_._2440.

glycerol degradation I
- Glycerol [cytosol] <=> Glycerol [extracellular]. glycerol transport in/out via diffusion reversible, encoded by 1580__SBML_DOTpSBML_DOT__peg_._700 or 1580__SBML_DOTpSBML_DOT__peg_._952.

citrate lyase activation
- ATP + Dephospho-CoA <=> Adenine + 2'-(5''-triphosphoribosyl)-3'-dephospho-CoA in the cytosol. ATP:3'-dephospho-CoA 5-triphosphoribosyltransferase (EC 2.4.2.52, 2.7.8.25), encoded by 1580__SBML_DOTpSBML_DOT__peg_._2203.

Clavulanic acid biosynthesis
- L-Arginine + Glyceraldehyde3-phosphate <=> Phosphate + H+ + L-N2-(2-Carboxyethyl)arginine in the cytosol. rxn03762 (EC 2.5.1.66), encoded by 1580__SBML_DOTpSBML_DOT__peg_._2193 or 1580__SBML_DOTpSBML_DOT__peg_._2491.

acetyl-CoA fermentation to butanoate II
- NADP + 3-Hydroxybutanoyl-CoA <=> NADPH + 2 H+ + Acetoacetyl-CoA in the cytosol. (S)-3-Hydroxybutanoyl-CoA:NADP+ oxidoreductase (EC 1.1.1.157, 1.1.1.36), encoded by 1580__SBML_DOTpSBML_DOT__peg_._2386.

Synthesis and degradation of ketone bodies
- H2O + Acetyl-CoA + Acetoacetyl-CoA => CoA + H+ + HMG-CoA in the cytosol. acetyl-CoA:acetoacetyl-CoA C-acetyltransferase (thioester-hydrolysing, carboxymethyl-forming) (EC 2.3.3.10, 4.1.3.5), encoded by 1580__SBML_DOTpSBML_DOT__peg_._1572.

Phenylalanine, tyrosine and tryptophan biosynthesis
- NADP + Shikimate <=> NADPH + H+ + 3-Dehydroshikimate in the cytosol. Shikimate:NADP+ 3-oxidoreductase (EC 1.1.1.25, 1.1.1.282), encoded by 1580__SBML_DOTpSBML_DOT__peg_._637.

1,3-propanediol biosynthesis (engineered)
- D-Glucose [extracellular] + H+ [extracellular] <=> D-Glucose [cytosol] + H+ [cytosol]. D-glucose transport in via proton symport, encoded by 1580__SBML_DOTpSBML_DOT__peg_._1688 or 1580__SBML_DOTpSBML_DOT__peg_._983.

Arachidonic acid metabolism
- 2 GSH + 15(S)-HPETE <=> H2O + Oxidized glutathione + 15(S)-HETE in the cytosol. Glutathione: 15-HPETE oxidoreductase (EC 1.11.1.9), encoded by 1580__SBML_DOTpSBML_DOT__peg_._550.
- 2 GSH + 5(S)-HPETE <=> H2O + Oxidized glutathione + 5-HETE in the cytosol. Glutathione: 5-HPETE oxidoreductase (EC 1.11.1.9), encoded by 1580__SBML_DOTpSBML_DOT__peg_._550.

Ether lipid metabolism
- CMP + 2 H+ + Plasmenylethanolamine <=> CDPethanolamine + 1-Alkenyl-2-acylglycerol in the cytosol. rxn07261 (EC 2.7.8.1), encoded by 1580__SBML_DOTpSBML_DOT__peg_._1169.
- CDPethanolamine + 1-Alkyl-2-acylglycerol <=> CMP + 2 H+ + 1-Alkyl-2-acylglycerophosphoethanolamine in the cytosol. CDPethanolamine:1-alkyl-2-acylglycerol ethanolaminephosphotransferase (EC 2.7.8.1), encoded by 1580__SBML_DOTpSBML_DOT__peg_._1169.

Lipoic acid metabolism
- ATP + Lipoate <=> PPi + Lipoyl-AMP in the cytosol. ATP:lipoate adenylyltransferase (EC 2.7.7.63), encoded by 1580__SBML_DOTpSBML_DOT__peg_._2832 or 1580__SBML_DOTpSBML_DOT__peg_._605 or 1580__SBML_DOTpSBML_DOT__peg_._913.

succinoglycan biosynthesis
- UDP-galactose + Undecaprenylphosphate <=> UMP + alpha-D-Galactosyl-diphosphoundecaprenol in the cytosol. UDP galactose:undecaprenyl-phosphate galactose phosphotransferase (EC 2.7.8.6), encoded by 1580__SBML_DOTpSBML_DOT__peg_._920.

Selenocompound metabolism
- H+ + Selenophosphate + L-Seryl-tRNA(Sec) <=> Phosphate + L-Selenocysteinyl-tRNA(Sec) in the cytosol. selenophosphate:L-seryl-tRNASec selenium transferase (EC 2.9.1.1), encoded by 1580__SBML_DOTpSBML_DOT__peg_._2315 or 1580__SBML_DOTpSBML_DOT__peg_._611.

Lysine degradation
- 2-Oxo-6-aminocaproate => H2O + H+ + delta1-Piperideine-2-carboxylate in the cytosol. 6-Amino-2-oxohexanoate cyclation, no gene assigned.
- H2O + NADP + Lysopine <=> NADPH + Pyruvate + L-Lysine + H+ in the cytosol. N2-(D-1-carboxylethyl)-L-lysine:NADP+ oxidoreductase (L-lysine-forming) (EC 1.5.1.16), encoded by 1580__SBML_DOTpSBML_DOT__peg_._2444.

Chloroalkane and chloroalkene degradation
- NAD + trans-3-Chloro-2-propene-1-ol <=> NADH + H+ + 3-Chloroallyl aldehyde in the cytosol. trans-3-Chloro-2-propene-1-ol:NAD+ oxidoreductase (EC 1.1.1.1), encoded by 1580__SBML_DOTpSBML_DOT__peg_._1789 or 1580__SBML_DOTpSBML_DOT__peg_._179 or 1580__SBML_DOTpSBML_DOT__peg_._1944 or 1580__SBML_DOTpSBML_DOT__peg_._2750 or 1580__SBML_DOTpSBML_DOT__peg_._2911 or 1580__SBML_DOTpSBML_DOT__peg_._321.
- NAD + cis-3-Chloro-2-propene-1-ol <=> NADH + H+ + cis-3-Chloroallyl aldehyde in the cytosol. cis-3-Chloro-2-propene-1-ol:NAD+ oxidoreductase (EC 1.1.1.1), encoded by 1580__SBML_DOTpSBML_DOT__peg_._1789 or 1580__SBML_DOTpSBML_DOT__peg_._179 or 1580__SBML_DOTpSBML_DOT__peg_._1944 or 1580__SBML_DOTpSBML_DOT__peg_._2750 or 1580__SBML_DOTpSBML_DOT__peg_._2911 or 1580__SBML_DOTpSBML_DOT__peg_._321.

Flavone and flavonol biosynthesis
- S-Adenosyl-L-methionine + Apigenin <=> S-Adenosyl-homocysteine + H+ + Acacetin in the cytosol. S-Adenosyl-L-methionine:5,7,4'-trihydroxyflavone 4'-O-methyltransferase (EC 2.1.1.75), encoded by 1580__SBML_DOTpSBML_DOT__peg_._1616 or 1580__SBML_DOTpSBML_DOT__peg_._470.

rubber biosynthesis
- Isopentenyldiphosphate + Farnesyldiphosphate => PPi + H+ + trans,trans,cis-Geranylgeranyl diphosphate in the cytosol. Farnesyl diphosphate:Isopentenyl diphosphate farnesyl cistransferase (EC 2.5.1.-), encoded by 1580__SBML_DOTpSBML_DOT__peg_._1590.

Nitrogen metabolism
- H2O + NADP + Nitrite <=> NADPH + H+ + Nitrate in the cytosol. nitrite:NADP+ oxidoreductase (EC 1.7.1.2, 1.7.1.3), encoded by 1580__SBML_DOTpSBML_DOT__peg_._2787.

sophoraflavanone G biosynthesis
- DMAPP + Leachianone G <=> PPi + H+ + Sophoraflavanone G in the cytosol. dimethylallyl-diphosphate:leachianone-G 2''-dimethylallyltransferase (EC 2.5.1.71), encoded by 1580__SBML_DOTpSBML_DOT__peg_._1917.
- DMAPP + Naringenin <=> PPi + H+ + Flavaprenin in the cytosol. dimethylallyl-diphosphate:naringenin 8-dimethylallyltransferase (EC 2.5.1.70), encoded by 1580__SBML_DOTpSBML_DOT__peg_._940.

Naphthalene degradation
- NAD + (2-Naphthyl)methanol <=> NADH + H+ + 2-Naphthaldehyde in the cytosol. (2-naphthyl)methanol:NAD+ oxidoreductase (EC 1.1.1.1), encoded by 1580__SBML_DOTpSBML_DOT__peg_._1789 or 1580__SBML_DOTpSBML_DOT__peg_._179 or 1580__SBML_DOTpSBML_DOT__peg_._1944 or 1580__SBML_DOTpSBML_DOT__peg_._2750 or 1580__SBML_DOTpSBML_DOT__peg_._2911 or 1580__SBML_DOTpSBML_DOT__peg_._321.
- NAD + 1-Naphthalenemethanol <=> NADH + H+ + 1-Naphthaldehyde in the cytosol. 1-hydroxymethylnaphthalene:NAD+ oxidoreductase (EC 1.1.1.1), encoded by 1580__SBML_DOTpSBML_DOT__peg_._1789 or 1580__SBML_DOTpSBML_DOT__peg_._179 or 1580__SBML_DOTpSBML_DOT__peg_._1944 or 1580__SBML_DOTpSBML_DOT__peg_._2750 or 1580__SBML_DOTpSBML_DOT__peg_._2911 or 1580__SBML_DOTpSBML_DOT__peg_._321.

heterolactic fermentation
- NAD + 6-Phospho-D-gluconate <=> NADH + CO2 + D-Ribulose5-phosphate in the cytosol. rxn11040 (EC 1.1.1.343, 1.1.1.44), encoded by 1580__SBML_DOTpSBML_DOT__peg_._2870 or 1580__SBML_DOTpSBML_DOT__peg_._2944.

ATP biosynthesis
- ADP [cytosol] + Phosphate [cytosol] + 4 H+ [extracellular] <=> H2O [cytosol] + ATP [cytosol] + 3 H+ [cytosol]. F(1)-ATPase (EC 3.6.3.14, 7.1.2.2), encoded by 1580__SBML_DOTpSBML_DOT__peg_._2195 and 1580__SBML_DOTpSBML_DOT__peg_._2196 and 1580__SBML_DOTpSBML_DOT__peg_._2197 and 1580__SBML_DOTpSBML_DOT__peg_._2198 and 1580__SBML_DOTpSBML_DOT__peg_._2199.

Carbon fixation in photosynthetic organisms
- Phosphate + D-fructose-6-phosphate => H2O + Acetylphosphate + D-Erythrose4-phosphate in the cytosol. D-fructose-6-phosphate D-erythrose-4-phosphate-lyase (adding phosphate; acetyl-phosphate-forming) (EC 4.1.2.22), encoded by 1580__SBML_DOTpSBML_DOT__peg_._2505.
- D-fructose-6-phosphate + Glyceraldehyde3-phosphate <=> D-Xylulose5-phosphate + D-Erythrose4-phosphate in the cytosol. D-Fructose 6-phosphate:D-glyceraldehyde-3-phosphate glycolaldehyde transferase (EC 2.2.1.1), encoded by 1580__SBML_DOTpSBML_DOT__peg_._1121 or 1580__SBML_DOTpSBML_DOT__peg_._1201.

D-Alanine metabolism
- L-Alanine <=> D-Alanine in the cytosol. alanine racemase (EC 5.1.1.1), encoded by 1580__SBML_DOTpSBML_DOT__peg_._2466 or 1580__SBML_DOTpSBML_DOT__peg_._1117.
- ATP + 2 D-Alanine => ADP + Phosphate + H+ + Ala-Ala in the cytosol. D-AlanineD-Alanine ligase (ADP-forming) (EC 6.3.2.4), no gene assigned.

Citrate cycle (TCA cycle)
- L-Malate <=> H2O + Fumarate in the cytosol. (S)-malate hydro-lyase (fumarate-forming) (EC 4.2.1.2), encoded by 1580__SBML_DOTpSBML_DOT__peg_._2269.

Lipopolysaccharide biosynthesis
- CTP + KDO => PPi + H+ + CMP-KDO in the cytosol. CTP:3-deoxy-D-manno-octulosonate cytidylyltransferase (EC 2.7.7.38), encoded by 1580__SBML_DOTpSBML_DOT__peg_._1591.

superpathway of methylglyoxal degradation
- D-Lactate + Ubiquinone-8 => Pyruvate + Ubiquinol-8 in the cytosol. D-lactate dehydrogenase (EC 1.1.-.-, 1.1.2.4, 1.1.5.-), encoded by 1580__SBML_DOTpSBML_DOT__peg_._1583 or 1580__SBML_DOTpSBML_DOT__peg_._2811.

aerobic respiration I (cytochrome c)
- NADH + H+ + Ubiquinone-8 => NAD + Ubiquinol-8 in the cytosol. dihydronicotinamide adenine dinucleotide-coenzyme Q reductase (EC 1.6.5.2, 1.6.5.3, 1.6.5.9), encoded by 1580__SBML_DOTpSBML_DOT__peg_._2685.

dibenzothiophene desulfurization
- H2O + 2'-Hydroxybiphenyl-2-sulfinate <=> Sulfite + 2-Biphenylol in the cytosol. 2'-hydroxybiphenyl-2-sulfinate sulfohydrolase (EC 3.13.1.3), encoded by 1580__SBML_DOTpSBML_DOT__peg_._277.

lactose degradation II
- H2O + 3-Ketolactose <=> beta-D-Glucose + 3-Keto-beta-D-galactose in the cytosol. 3-Ketolactose galactohydrolase (EC 3.2.1.23), encoded by 1580__SBML_DOTpSBML_DOT__peg_._2767.

Geraniol degradation
- NAD + 3-Hydroxy-5-methylhex-4-enoyl-CoA <=> NADH + H+ + 5-Methyl-3-oxo-4-hexenoyl-CoA in the cytosol. 3-hydroxy-5-methylhex-4-enoyl-CoA:NAD+ oxidoreductase (EC 1.1.1.35), encoded by 1580__SBML_DOTpSBML_DOT__peg_._2386.

Toluene degradation
- NAD + (Hydroxymethylphenyl)succinyl-CoA <=> NADH + H+ + Benzoylsuccinyl-CoA in the cytosol. (3S)-3-Hydroxyacyl-CoA:NAD+ oxidoreductase (EC 1.1.1.35), encoded by 1580__SBML_DOTpSBML_DOT__peg_._2386.

Carotenoid biosynthesis
- Violaxanthin <=> Neoxanthin in the cytosol. violaxanthin-neoxanthin isomerase (epoxide-opening) (EC 5.3.99.9), encoded by 1580__SBML_DOTpSBML_DOT__peg_._2414 or 1580__SBML_DOTpSBML_DOT__peg_._475 or 1580__SBML_DOTpSBML_DOT__peg_._507.
- 9'-cis-Neoxanthin <=> 9-cis-Violaxanthin in the cytosol. violaxanthin-neoxanthin isomerase (epoxide-opening) (EC 5.3.99.9), encoded by 1580__SBML_DOTpSBML_DOT__peg_._2414 or 1580__SBML_DOTpSBML_DOT__peg_._475 or 1580__SBML_DOTpSBML_DOT__peg_._507.

Cyanoamino acid metabolism
- (Z)-Phenylacetaldehyde oxime <=> H2O + Benzyl cyanide in the cytosol. (Z)-phenylacetaldehyde-oxime hydro-lyase (EC 4.99.1.7), encoded by 1580__SBML_DOTpSBML_DOT__peg_._2466.

ophiobolin F biosynthesis
- Isopentenyldiphosphate + Geranylgeranyl diphosphate => PPi + H+ + pendp in the cytosol. geranylgeranyl-diphosphate:isopentenyl-diphosphate transtransferase (EC 2.5.1.81), encoded by 1580__SBML_DOTpSBML_DOT__peg_._939.

Metabolism of xenobiotics by cytochrome P450
- NADH + H+ + Chloral hydrate <=> H2O + NAD + Trichloroethanol in the cytosol. Trichloroethanol:NAD+ oxidoreductase (EC 1.1.1.1), encoded by 1580__SBML_DOTpSBML_DOT__peg_._1789 or 1580__SBML_DOTpSBML_DOT__peg_._179 or 1580__SBML_DOTpSBML_DOT__peg_._1944 or 1580__SBML_DOTpSBML_DOT__peg_._2750 or 1580__SBML_DOTpSBML_DOT__peg_._2911 or 1580__SBML_DOTpSBML_DOT__peg_._321.

Glycosphingolipid biosynthesis - ganglio series
- CMP-N-acetylneuraminate + GM3 <=> CMP + H+ + GD3 in the cytosol. CMP-N-acetylneuraminate:alpha-N-acetylneuraminyl-2,3-beta-D-galactoside alpha-2,8-N-acetylneuraminyltransferase (EC 2.4.99.8), encoded by 1580__SBML_DOTpSBML_DOT__peg_._1900.
- H2O + GM1 <=> Galactose + GM2 in the cytosol. D-Galactosyl-N-acetyl-D-galactosaminyl-(N-acetylneuraminyl)-D- galactosyl-D-glucosylceramide galactohydrolase (EC 3.2.1.23), encoded by 1580__SBML_DOTpSBML_DOT__peg_._2767.

Drug metabolism - other enzymes
- H2O + H+ + 5'-Deoxy-5-fluorocytidine <=> NH3 + Doxifluridine in the cytosol. 5'-deoxy-5-fluorocytidine aminohydrolase (EC 3.5.4.5), encoded by 1580__SBML_DOTpSBML_DOT__peg_._1903.

C5-Branched dibasic acid metabolism
- CO2 + 2-Oxobutyrate <=> H+ + Methyloxaloacetate in the cytosol. methyloxaloacetate carboxy-lyase (2-oxobutanoate-forming) (EC 4.1.1.3), encoded by 1580__SBML_DOTpSBML_DOT__peg_._1779.

Tyrosine metabolism
- O2 + 2 p-hydroxyphenylpyruvate <=> 2 CO2 + 2 4-Hydroxyphenylacetate in the cytosol. 4-Hydroxyphenylpyruvate:oxygen oxidoreductase (decarboxylating) (EC 1.2.3.13), encoded by 1580__SBML_DOTpSBML_DOT__peg_._2692.
- NAD + 3,4-Dihydroxyphenylethyleneglycol <=> NADH + H+ + 3,4-Dihydroxymandelaldehyde in the cytosol. 3,4-Dihydroxyphenylethyleneglycol:NAD+ oxidoreductase (EC 1.1.1.1), encoded by 1580__SBML_DOTpSBML_DOT__peg_._1789 or 1580__SBML_DOTpSBML_DOT__peg_._179 or 1580__SBML_DOTpSBML_DOT__peg_._1944 or 1580__SBML_DOTpSBML_DOT__peg_._2750 or 1580__SBML_DOTpSBML_DOT__peg_._2911 or 1580__SBML_DOTpSBML_DOT__peg_._321.

sedoheptulose bisphosphate bypass
- ATP + Sedoheptulose7-phosphate <=> ADP + H+ + Sedoheptulose 1,7-bisphosphate in the cytosol. ATP:Sedoheptulose 7-phosphate 1-phosphotransferase (EC 2.7.1.11), encoded by 1580__SBML_DOTpSBML_DOT__peg_._1033 or 1580__SBML_DOTpSBML_DOT__peg_._859.

pentose phosphate pathway (oxidative branch) I
- NADP + D-glucose-6-phosphate <=> NADPH + H+ + 6-phospho-D-glucono-1-5-lactone in the cytosol. D-glucose-6-phosphate:NADP+ 1-oxidoreductase (EC 1.1.1.363, 1.1.1.49), encoded by 1580__SBML_DOTpSBML_DOT__peg_._2940.

Folate biosynthesis
- ATP + L-Glutamate + Dihydropteroate => ADP + Phosphate + H+ + Dihydrofolate in the cytosol. 7,8-dihydropteroate:L-glutamate ligase (ADP-forming) (EC 6.3.2.12, 6.3.2.17), encoded by 1580__SBML_DOTpSBML_DOT__peg_._2169 and 1580__SBML_DOTpSBML_DOT__peg_._2169.
- ATP + L-Glutamate + Tetrahydrofolate => ADP + Phosphate + H+ + THF-L-glutamate in the cytosol. Tetrahydrofolate:L-glutamate gamma-ligase (ADP-forming) (EC 6.3.2.17), encoded by 1580__SBML_DOTpSBML_DOT__peg_._2169 and 1580__SBML_DOTpSBML_DOT__peg_._2169.

Xylene degradation
- NAD + CoA + Propanal <=> NADH + H+ + Propionyl-CoA in the cytosol. propanal:NAD+ oxidoreductase (CoA-acylating) (EC 1.2.1.-, 1.2.1.87), encoded by 1580__SBML_DOTpSBML_DOT__peg_._968.

superpathway of pentose and pentitol degradation
- D-Arabinonate <=> H2O + 2-Dehydro-3-deoxy-D-xylonate in the cytosol. D-Arabinonate hydro-lyase (EC 4.2.1.5), encoded by 1580__SBML_DOTpSBML_DOT__peg_._2725.

superpathway of chorismate metabolism
- 1-4-Dihydroxy-2-naphthoate + Farnesylfarnesylgeraniol => CO2 + PPi + 2-Demethylmenaquinol 8 in the cytosol. 1,4-dihydroxy-2-naphthoate octaprenyltransferase (EC 2.5.1.74), no gene assigned.
- S-Adenosyl-L-methionine + 2-Demethylmenaquinol 8 => S-Adenosyl-homocysteine + H+ + Menaquinol 8 in the cytosol. S-adenosylmethione:2-demthylmenaquinole methyltransferase (menaquinone 8) (EC 2.1.1.163), no gene assigned.

L-leucine degradation I
- NAD + CoA + 4MOP => NADH + CO2 + Isovaleryl-CoA in the cytosol. 4-methyl-2-oxopentanoate:NAD+ oxidoreductase (CoA-mehtylpropanoylating) (EC 1.2.1.25), no gene assigned.

glycine betaine biosynthesis IV (from glycine)
- S-Adenosyl-homocysteine + H+ + Dimethylglycine => S-Adenosyl-L-methionine + Sarcosine in the cytosol. S-adenosyl-L-methionine:sarcosine N-methyltransferase (EC 2.1.1.-, 2.1.1.156, 2.1.1.157), no gene assigned.

L-isoleucine degradation I
- NAD + CoA + 3MOP => NADH + CO2 + 2-Methylbutyryl-CoA in the cytosol. (S)-3-methyl-2-oxopentanoate:NAD+ 2-oxidoreductase (CoA-methylbutanoylating) (EC 1.2.1.-, 1.2.1.25), no gene assigned.

enterobacterial common antigen biosynthesis
- UDP-N-acetylglucosamine + Undecaprenylphosphate => UMP + Undecaprenyl diphospho N-acetyl-glucosamine in the cytosol. UDP-N-acetyl-D-glucosamine:undecaprenyl-phosphate N-acetyl-D-glucosamine phosphotransferase (EC 2.7.8.33), no gene assigned.

Sulfur metabolism
- H2O + Homocysteine => NH3 + H+ + 2-Oxobutyrate + H2S in the cytosol. L-homocysteine hydrogen-sulfide-lyase (deaminating; 2-oxobutanoate-forming) (EC 4.4.1.2), no gene assigned.